Pseudomonas aeruginosa PAO1 SEED model (ModelSEED/ProjectNotebooks): genome-scale metabolic model of Pseudomonas aeruginosa PAO1
File Pseudomonas aeruginosa PAO1.xml in the GitHub repository ModelSEED/ProjectNotebooks.

The model has 1834 reactions, 1568 metabolites and 1099 genes. Metabolites by compartment: cytosol 1121, extracellular 447.

Subsystems (reactions, genes):
- Reactions with no subsystem: 980, 554
- Exchange and demand reactions: 224, 0
- Fatty Acid Biosynthesis FASII: 33, 15
- Coenzyme B12 biosynthesis: 26, 17
- Purine conversions: 25, 18
- pyrimidine conversions: 21, 14
- Folate Biosynthesis: 19, 17
- Methionine Biosynthesis: 18, 16
- Branched-Chain Amino Acid Biosynthesis: 16, 12
- TCA Cycle: 14, 18
- KDO2-Lipid A biosynthesis: 13, 12
- NAD and NADP cofactor biosynthesis global: 13, 15
- De Novo Purine Biosynthesis: 12, 13
- Heme and Siroheme Biosynthesis: 12, 12
- Leucine Degradation and HMG-CoA Metabolism: 11, 17
- Pyridoxin (Vitamin B6) Biosynthesis: 10, 10
- Glutamine, Glutamate, Aspartate and Asparagine Biosynthesis: 10, 16
- Coenzyme A Biosynthesis: 10, 11
- Arginine Biosynthesis: 9, 11
- Isoleucine degradation: 9, 30
- Mevalonate Branch of Isoprenoid Biosynthesis: 9, 7
- Histidine Biosynthesis: 9, 10
- Valine degradation: 9, 26
- Tryptophan synthesis: 9, 10
- Proline, 4-hydroxyproline uptake and utilization: 8, 5
- Ubiquinone Biosynthesis: 8, 11
- Arginine and Ornithine Degradation: 8, 9
- Riboflavin, FMN and FAD metabolism: 8, 6
- n-Phenylalkanoic acid degradation: 8, 14
- Common Pathway For Synthesis of Aromatic Compounds (DAHP synthase to chorismate): 7, 14
- Inorganic Sulfur Assimilation: 7, 9
- Glycerol and Glycerol-3-phosphate Uptake and Utilization: 7, 11
- Lysine degradation: 7, 8
- Aromatic amino acid degradation: 7, 8
- Polyamine Metabolism: 7, 10
- Cobalamin synthesis: 7, 8
- Formaldehyde assimilation: Ribulose monophosphate pathway: 7, 8
- Lysine Biosynthesis DAP Pathway: 7, 9
- Methionine Salvage: 6, 5
- Glycolysis and Gluconeogenesis: 6, 6
- Methylcitrate cycle: 6, 8
- Pterin biosynthesis: 6, 5
- Histidine Degradation: 6, 7
- Pyrimidine utilization: 6, 3
- Thiamin biosynthesis: 6, 5
- Pyruvate metabolism I: anaplerotic reactions, PEP: 6, 8
- Pentose phosphate pathway: 5, 5
- Proline Synthesis: 5, 4
- Glycolate, glyoxylate interconversions: 5, 2
- Catechol branch of beta-ketoadipate pathway: 5, 7
- Phenylalanine and Tyrosine Branches from Chorismate: 5, 4
- MLST: 5, 5
- Fermentations: Mixed acid: 4, 3
- Protocatechuate branch of beta-ketoadipate pathway: 4, 8
- Sialic Acid Metabolism: 4, 3
- dTDP-rhamnose synthesis: 4, 5
- Pyruvate metabolism II: acetyl-CoA, acetogenesis from pyruvate: 4, 10
- LOS core oligosaccharide biosynthesis: 4, 3
- Pyruvate Alanine Serine Interconversions: 4, 5
- Biotin biosynthesis: 4, 5
- Threonine and Homoserine Biosynthesis: 4, 5
- Acetyl-CoA fermentation to Butyrate: 3, 4
- Butanol Biosynthesis: 3, 15
- Inositol catabolism: 3, 4
- D-gluconate and ketogluconates metabolism: 3, 5
- Isoprenoid Biosynthesis: 3, 2
- Serine Biosynthesis: 3, 8
- Mannose Metabolism: 3, 2
- Deoxyribose and Deoxynucleoside Catabolism: 3, 2
- Glycine cleavage system: 3, 7
- Sucrose Metabolism: 3, 2
- Fermentations: Lactate: 3, 2
- Choline and Betaine Uptake and Betaine Biosynthesis: 3, 2
- Glycerolipid and Glycerophospholipid Metabolism in Bacteria: 3, 9
- Ribitol, Xylitol, Arabitol, Mannitol and Sorbitol utilization: 2, 2
- Acetoin, butanediol metabolism: 2, 1
- Siderophore enterobactin biosynthesis and ferric enterbactin transport: 2, 4
- Methylglyoxal Metabolism: 2, 4
- Protection from Reactive Oxygen Species: 2, 6
- Chitin and N-acetylglucosamine utilization: 2, 2
- Glyoxylate bypass: 2, 3
- Alanine biosynthesis: 2, 3
- D-ribose utilization: 2, 2
- Carotenoids: 2, 2
- One-carbon metabolism by tetrahydropterines: 2, 3
- Glutathione synthesis: 2, 2
- Threonine degradation: 1, 2
- CMP-N-acetylneuraminate Biosynthesis: 1, 1
- Trehalose Biosynthesis: 1, 1
- Methicillin resistance in Staphylococci: 1, 1
- Fructose utilization: 1, 1
- Protein Acetylation and Deacetylation in Bacteria: 1, 2
- Di-Inositol-Phosphate biosynthesis: 1, 1
- Sucrose utilization: 1, 1
- Calvin-Benson cycle: 1, 1
- Menaquinone and Phylloquinone Biosynthesis: 1, 1
- Respiratory dehydrogenases 1: 1, 2
- Lipid A-Ara4N pathway ( Polymyxin resistance ): 1, 3
- Glu-tRNA(Gln) transamidation: 1, 1
- Chorismate Synthesis: 1, 2
- tRNA modification Archaea Henri: 1, 3
- Teichoic and lipoteichoic acids biosynthesis: 1, 1
- Alginate metabolism: 1, 1
- Beta-Glucoside Metabolism: 1, 1
- Threonine anaerobic catabolism gene cluster: 1, 1
- N-linked Glycosylation in Bacteria: 1, 3
- Phenylalanine synthesis: 1, 2
- Trehalose Uptake and Utilization: 1, 1
- Serine-glyoxylate cycle: 1, 1
- Propanediol utilization: 1, 1
- Formate dehydrogenase: 1, 5
- Ethanolamine utilization: 1, 2
- tRNA processing: 1, 7
- Succinate dehydrogenase: 1, 4
- D-galactarate, D-glucarate and D-glycerate catabolism: 1, 3
- Entner-Doudoroff Pathway: 1, 1
- Terminal cytochrome C oxidases: 1, 13
- Urea decomposition: 1, 3
- Glyoxylate Synthesis: 1, 1

Biomass reaction Biomass: 40 H2O + 40 ATP + 3.43312e-06 NAD + 3.06711e-06 NADP + 2.97477e-06 CoA + 1.29132e-05 PPi + 2.90259e-06 FAD + 9.23873e-06 Pyridoxal phosphate + 5.69606e-06 S-Adenosyl-L-methionine + 6.56858e-06 AMP + 3.70151e-06 Heme + 4.13223e-05 Mn2+ + 5.15358e-06 GDP + 3.4965e-05 Zn2+ + 4.37063e-06 GTP + 7.42721e-06 GSH + 7.05816e-06 CMP + 2.36742e-05 Sulfate + 4.73485e-06 CTP + 5.37288e-06 TPP + 3.6075e-05 Cu2+ + 5.68182e-05 Ca2+ + 5.13031e-06 Tetrahydrofolate + 5.66765e-06 CDP + 6.49351e-05 Cl- + 2.52525e-05 Putrescine + 6.27825e-06 GMP + 3.85208e-05 Co2+ + 1.43935e-06 Calomide + 4.82532e-06 10-Formyltetrahydrofolate + 5.82751e-05 K+ + 6.04449e-06 Riboflavin + 9.4697e-05 Mg + 1.53563e-05 Spermidine + 4.97315e-06 5-Methyltetrahydrofolate + 2.503e-06 Siroheme + 6.76407e-05 Bactoprenyl diphosphate + 4.05844e-05 Fe2+ + 4.05844e-05 fe3 + 0.025 DNA + 0.05 mRNA + 0.5 Protein + 6.36618e-06 ACP + 1.49844e-05 core oligosaccharide lipid A + 1.11557e-05 phosphatidylethanolamine dioctadecanoyl + 1.0725e-05 Phosphatidylglycerol dioctadecanoyl + 3.13048e-06 Ubiquinone-8 + 3.15338e-05 Peptidoglycan polymer (n subunits) + 1.15902e-05 Diisoheptadecanoylphosphatidylethanolamine + 1.15902e-05 Dianteisoheptadecanoylphosphatidylethanolamine + 1.11259e-05 Diisoheptadecanoylphosphatidylglycerol + 1.11259e-05 Dianteisoheptadecanoylphosphatidylglycerol + 5.69995e-06 Stearoylcardiolipin (B. subtilis) + 5.92698e-06 Isoheptadecanoylcardiolipin (B. subtilis) + 5.92698e-06 Anteisoheptadecanoylcardiolipin (B. subtilis) => 40 ADP + 40 Phosphate + 40 H+ + 1.43935e-06 Dimethylbenzimidazole + 1.43935e-06 Cobinamide + Biomass + 6.36618e-06 apo-ACP + 3.15338e-05 Peptidoglycan polymer (n-1 subunits)